AGORA2 Salmonella enterica subsp salamae str 3588 07, a genome-scale metabolic model of Salmonella enterica subsp salamae str 3588 07: subsystems with one or two reactions

1. Salicylate hydroxylase (EC 1.14.13.1)
   1-Hydroxy-2-naphthoate + 2 H+ + NADH + O2 => 1,2-Naphthalenediol + CO2 + H2O + NAD+  (cytosol)
   Genes: WP_000186173.1
2. salicylate,NADH:oxygen oxidoreductase (1-hydroxylating, decarboxylating), EC 1.14.13.1
   H+ + NADH + O2 + Salicylic acid, o-Hydroxybenzoic acid => Catechol + CO2 + H2O + NAD+  (cytosol)
   Genes: WP_000186173.1
Subsystem: Polycyclic aromatic hydrocarbon degradation

1. 3-Hydroxypropionyl-CoA hydro-lyase
   3-hydroxypropanoyl-CoA(4-) <=> H2O + acryloyl-CoA(4-)  (cytosol)
   Genes: (SASAL_RS18825 or SASAL_RS10980) or (WP_001069110.1 or SASAL_RS21640)
Subsystem: Carbon fixation pathways in prokaryotes

1. 8-[(1R,2R)-3-oxo-2-{(Z)-pent-2-enyl}cyclopentyl]octanoate:NADP+ 4-oxidoreductase
   8-[(1R,2R)-3-Oxo-2-{(Z)-pent-2-enyl}cyclopentyl]octanoate + NADP+ <=> 9(S),13(S)-12-Oxo-PDA + H+ + NADPH  (cytosol)
   Genes: WP_000814336.1
Subsystem: alpha-Linolenic acid metabolism

1. 2-Aminobut-2-enoate aminohydrolase (spontaneous)
   2-Aminobut-2-enoate + H2O <=> 2-Oxobutanoate + Ammonium  (cytosol)
   Genes: SASAL_RS21290
Subsystem: Glycine, serine and threonine metabolism

1. Acyl-CoA:1-O-alk-1-enyl-glycero-3-phosphocholine 2-O-acyltransferase
   Acyl coenzyme A + 1-Alkenylglycerophosphocholine <=> Choline plasmalogen + CoA + H+  (cytosol)
   Genes: WP_001213789.1
Subsystem: Ether lipid metabolism

1. biuret amidohydrolase
   Biuret + H2O <=> Allophanate + Ammonium  (cytosol)
   Genes: WP_000114980.1 or SASAL_RS13760
2. Biuret amidohydrolase
   Biuret + H2O + H+ <=> CO2 + Ammonium + Urea  (cytosol)
   Genes: SASAL_RS13760 or WP_000114980.1
Subsystem: Atrazine degradation

1. Benzamide diffusion extracellular to periplasm
   Benzamide [extracellular space] <=> Benzamide [periplasm]
Subsystem: Transport, extracellular

1. 1,2-dihydrodihydroxybenzoate dehydrogenase, EC 1.3.1.25
   cis-1,2-dihydroxycyclohexa-3,5-diene-1-carboxylate + NAD+ => Catechol + CO2 + H+ + NADH  (cytosol)
   Genes: WP_000907257.1
2. 4-Carboxy-2-hydroxymuconate semialdehyde Hydrolase
   4-Carboxy-2-hydroxymuconate semialdehyde + H2O <=> 4-Carboxy-2-oxo-4-pentenoate + Formate + H+  (cytosol)
   Genes: SASAL_RS20525
Subsystem: Benzoate degradation

1. (3S)-citryl-CoA oxaloacetate-lyase (acetyl-CoA-forming)
   (3S)-Citryl-CoA <=> Acetyl-CoA + H+ + Oxaloacetate  (cytosol)
   Genes: WP_000280845.1 or SASAL_RS01375
Subsystem: C5-branched dibasic acid metabolism

1. Cytochrome c peroxidase, EC 1.11.1.5
   2 Ferrocytochrome C + Hydrogen peroxide + 2 H+ => 2 Ferricytochrome c + 2 H2O  (cytosol)
   Genes: WP_000724458.1
2. Inorganic Diphosphatase, EC 3.6.1.1
   H2O + Diphosphate => H+ + 2 phosphate  (cytosol)
   Genes: (WP_000055079.1 or SASAL_RS08780) or WP_001231948.1
Subsystem: Oxidative phosphorylation

1. isochorismatase, EC 3.3.2.1
   H2O + Isochorismate => 2,3-Dihydro-2,3-dihydroxybenzoate + Pyruvate  (cytosol)
   Genes: SASAL_RS04395 or WP_001007158.1
2. 2,3-dihydro-2,3-dihydroxybenzoate dehydrogenase, EC 1.3.1.28
   2,3-Dihydro-2,3-dihydroxybenzoate + NAD+ <=> 2,3-Dihydroxybenzoate + H+ + NADH  (cytosol)
   Genes: SASAL_RS04390
Subsystem: Biosynthesis of siderophore group nonribosomal peptides

1. 2,6-dihydroxypseudooxynicotine hydrolase
   2,6-Dihydroxypseudooxynicotine + H2O <=> 2,6-Dihydroxypyridine + 4-Methylaminobutyrate + H+  (cytosol)
   Genes: SASAL_RS20525
2. 2,3-Dimethylmalate pyruvate-lyase
   2,3-Dimethylmalate <=> Propionate + Pyruvate  (cytosol)
   Genes: WP_000640011.1
Subsystem: Nicotine degradation

1. NADH:trimethylamine-N-oxide oxidoreductase, irreversible
   FAD + H2O + trimethylamine => FADH2 + H+ + Trimethylamine N-oxide  (cytosol)
   Genes: SASAL_RS19630 or SASAL_RS11710
2. NADH:trimethylamine-N-oxide oxidorductase, irreversible
   2 H+ + NADH + Trimethylamine N-oxide => H2O + NAD+ + trimethylamine  (cytosol)
   Genes: SASAL_RS11710 or SASAL_RS19630
Subsystem: Primary amine metabolism

1. glutamyl-tRNA reductase, EC 1.2.1.70
   L-Glutamyl-tRNA(Glu) + H+ + NADPH => L-Glutamate 1-semialdehyde + NADP+ + tRNA (Glu)  (cytosol)
   Genes: WP_000173208.1 or SASAL_RS22115
2. Glutamyl-tRNA synthetase, EC 6.1.1.17
   ATP + L-glutamate + tRNA (Glu) => AMP + L-Glutamyl-tRNA(Glu) + Diphosphate  (cytosol)
   Genes: SASAL_RS18655
Subsystem: tRNA Charging

1. Hg:NADP+ oxidoreductase
   Mercury + NADP+ <=> H+ + Hg2+ + NADPH  (cytosol)
   Genes: SASAL_RS20400
Subsystem: Inorganic ion metabolism

1. Glutathione Peroxidase, EC 1.11.1.9
   5(S)-HPETE(1-) + 2 Reduced glutathione => 5(S)-HETE + Oxidized glutathione + H2O  (cytosol)
   Genes: SASAL_RS24520 or WP_001181560.1
Subsystem: Arachidonic acid metabolism

1. [Protein]-L-serine epimerase
   Protein serine <=> [Protein]-D-serine  (cytosol)
   Genes: WP_000201802.1 or SASAL_RS10310
2. ATP:protein-L-histidine N(pi)-phosphotransferase
   ATP + Protein histidine => ADP + H+ + Protein N-pros-phosphohistidine  (cytosol)
   Genes: WP_000149509.1 or SASAL_RS19090 or SASAL_RS14580 or WP_000095689.1
Subsystem: Histone phosphorylation

1. cis-2-Methyl-5-isopropylhexa-2,5-dienal dehydrogenase
   cis-2-Methyl-5-isopropylhexa-2,5-dienal + H2O + NAD+ <=> cis-2-Methyl-5-isopropylhexa-2,5-dienoic acid + 2 H+ + NADH  (cytosol)
   Genes: WP_001289149.1 or SASAL_RS13105 or WP_000799941.1
2. trans-2-Methyl-5-isopropylhexa-2,5-dienal dehydrogenase
   H2O + NAD+ + trans-2-Methyl-5-isopropylhexa-2,5-dienal <=> 2 H+ + NADH + trans-2-Methyl-5-isopropylhexa-2,5-dienoic acid  (cytosol)
   Genes: WP_001289149.1 or SASAL_RS13105 or WP_000799941.1
Subsystem: Limonene and pinene degradation

1. Ornithine racemase
   Ornithine <=> D-ornithinium(1+)  (cytosol)
   Genes: SASAL_RS18825 or SASAL_RS10980
Subsystem: D-Arginine and D-ornithine metabolism

1. Oxalate:CoA ligase (AMP-forming), EC 6.2.1.8
   ATP + CoA + H+ + oxalate(2-) <=> AMP + oxalyl-CoA + Diphosphate  (cytosol)
   Genes: SASAL_RS20495 or WP_000153642.1
Subsystem: Oxalate metabolism

1. (Z)-phenylacetaldehyde-oxime hydro-lyase
   (Z)-Phenylacetaldehyde oxime <=> Benzyl cyanide + H2O  (cytosol)
   Genes: SASAL_RS09765 or WP_001147305.1 or WP_000197896.1 or SASAL_RS21985
Subsystem: Cyanoamino acid metabolism

1. (R)-Pantetheine Amidohydrolase, EC 3.5.1.92
   H2O + pantetheine => cysteaminium + (R)-Pantothenate  (cytosol)
   Genes: SASAL_RS24680 or WP_000368446.1
2. ATP:Pantothenate 4-Phosphotransferase, EC 2.7.1.33
   N-[(R)-pantothenoyl]-L-cysteinate + ATP <=> N-((R)-4-Phosphopantothenoyl)-L-cysteine + ADP + H+  (cytosol)
   Genes: SASAL_RS10280
Subsystem: CoA catabolism

1. RE1944, EC 2.3.1.65
   ATP + Lipoate <=> lipoyl-AMP(1-) + Diphosphate  (cytosol)
   Genes: SASAL_RS07800 or SASAL_RS07805
Subsystem: Lipoate metabolism

1. RE3270C
   H2O + 1-phosphatidyl-1D-myo-inositol 3-phosphate(3-) <=> 1-phosphatidyl-1D-myo-inositol(1-) + phosphate  (cytosol)
   Genes: WP_000106853.1
Subsystem: Phosphatidylinositol phosphate metabolism

1. Sedoheptulose 1,7-bisphosphate 1-phosphohydrolase
   H2O + Sedoheptulose 1,7-bisphosphate => phosphate + Sedoheptulose 7-phosphate  (cytosol)
   Genes: SASAL_RS20250 or WP_024136988.1
Subsystem: Carbon fixation in photosynthetic organisms

1. S-Adenosyl-L-methionine:unsaturated-phospholipid methyltransferase
   S-Adenosyl-L-methionine + Phospholipid olefinic fatty acid <=> S-Adenosyl-L-homocysteine + H+ + Phospholipid methylene fatty acid  (cytosol)
   Genes: SASAL_RS11040
Subsystem: Isoquinoline alkaloid biosynthesis

1. Alcohol Dehydrogenase Bile Acid Biosynthesis
   NAD+ + 5beta-cholestane-3alpha,7alpha,26-triol <=> H+ + NADH + 3alpha,7alpha-dihydroxy-5beta-cholestan-26-al  (cytosol)
   Genes: WP_000152550.1 or SASAL_RS22270 or SASAL_RS08500 or WP_000733199.1 or WP_000645178.1 or SASAL_RS12380 or WP_000864931.1 or SASAL_RS23400
Subsystem: Bile acid synthesis